Pathway: Homologous recombination - Brucella abortus BDW
KEGG pathway babb03440
Organism: Brucella abortus BDW (Prokaryotes > Bacteria > Alphaproteobacteria > Brucella)
Derived from the reference map by orthology, which does not show that the pathway is active here.
Class: Genetic Information Processing > Replication and repair

Homologous recombination (HR) is essential for the accurate repair of DNA double-strand breaks (DSBs), potentially lethal lesions. HR takes place in the late S-G2 phase of the cell cycle and involves the generation of a single-stranded region of DNA, followed by strand invasion, formation of a Holliday junction, DNA synthesis using the intact strand as a template, branch migration and resolution. It is investigated that RecA/Rad51 family proteins play a central role. The breast cancer susceptibility protein Brca2 and the RecQ helicase BLM (Bloom syndrome mutated) are tumor suppressors that maintain genome integrity, at least in part, through HR.

Genes:
recJ (DK48_854): single-stranded-DNA-specific exonuclease RecJ [K07462; EC 3.1.-.-]
ssb4 (DK48_1009): single-stranded DNA-binding protein [K03111]
DK48_2100: putative dNA replication and repair protein recF [K03629]
recO (DK48_1432): DNA repair protein RecO [K03584]
recR (DK48_2073): recombination protein RecR [K06187]
recA (DK48_918): protein RecA [K03553]
polA (DK48_1986): DNA polymerase I [K02335; EC 2.7.7.7]
ruvA (DK48_452): Holliday junction DNA helicase RuvA [K03550]
ruvB (DK48_453): Holliday junction DNA helicase RuvB [K03551; EC 5.6.2.4]
ruvC (DK48_451): crossover junction endodeoxyribonuclease RuvC [K01159; EC 3.1.21.10]
recG (DK48_3170): ATP-dependent DNA helicase RecG [K03655; EC 5.6.2.4]
dnaE (DK48_1279): DNA polymerase III, alpha subunit [K02337; EC 2.7.7.7]
dnaN (DK48_1): DNA polymerase III, beta subunit [K02338; EC 2.7.7.7]
dnaX (DK48_2071): DNA polymerase III, subunit gamma and tau [K02343; EC 2.7.7.7]
holA (DK48_130): DNA polymerase III, delta subunit [K02340; EC 2.7.7.7]
holB (DK48_1118): DNA polymerase III, delta' subunit [K02341; EC 2.7.7.7]
dnaQ (DK48_114): DNA polymerase III, epsilon subunit [K02342; EC 2.7.7.7]
DK48_2105: exonuclease, DNA polymerase III, epsilon subunit family domain protein [K02342; EC 2.7.7.7]
DK48_2886: exonuclease family protein [K02342; EC 2.7.7.7]
DK48_1407: DNA polymerase III chi subunit, HolC family protein [K02339; EC 2.7.7.7]
priA (DK48_366): primosomal protein N' [K04066; EC 5.6.2.4]
